output_orthofinder_from_HS (PaulineGHG/aucomana): Entner-Doudoroff pathway II (non-phosphorylative)
Organism: an organism or community that the file does not name
3 reactions and 5 genes.

- D-glycerate + ATP => H+ + 2-phospho-D-glycerate + ADP in the cytosol. glycerate kinase, encoded by (EC042_3414) or (EC042_0557).
- 2-phospho-D-glycerate <=> H2O + phosphoenolpyruvate in the cytosol. phosphopyruvate hydratase, encoded by EC042_2978.
- H+ + phosphoenolpyruvate + ADP => ATP + pyruvate in the cytosol. pyruvate kinase I, encoded by (EC042_1843) or (EC042_2021).

Genes: EC042_2978, EC042_3414, EC042_0557, EC042_1843, EC042_2021